One subsystem of AGORA2 Salmonella enterica subsp enterica serovar Agona str 63 H 87, a genome-scale metabolic model of Salmonella enterica subsp enterica serovar Agona str 63 H 87, version 2.01: 16 reactions and 35 genes.

reaction | equation | compartment | EC | gene rule | PMID
S Propane 1 2 diol dehydratase | (S)-propane-1,2-diol -> H2O + Propanal | cytosol | 4.2.1.28 | (SA63_RS16605 or WP_001256899.1) or (WP_001090597.1 or SA63_RS16615) or (WP_000405048.1 or SA63_RS16610) | -
2-Hydroxybutyrate:NAD+ Oxidoreductase | 2-Hydroxybutyrate + NAD+ <-> 2-Oxobutanoate + H+ + NADH | cytosol | 1.1.1.27 | SA63_RS19350 | -
2-Oxobutanoate formate lyase | 2-Oxobutanoate + CoA -> Formate + Propanoyl-CoA | cytosol | 2.3.1.54 | (SA63_RS20510 or SA63_RS14135 or SA63_RS01020) or SA63_RS01020 | -
2-Methylcitrate Synthase | H2O + Oxaloacetate + Propanoyl-CoA -> 2-methylcitrate(3-) + CoA + H+ | cytosol | 2.3.3.5 | (WP_000132749.1 or SA63_RS05660) or SA63_RS00770 | -
2-methylcitrate dehydratase | 2-methylcitrate(3-) -> (Z)-but-2-ene-1,2,3-tricarboxylate + H2O | cytosol | 4.2.1.79 | WP_000107078.1 or SA63_RS05655 | -
2-methylisocitrate dehydratase | (Z)-but-2-ene-1,2,3-tricarboxylate + H2O -> (2S,3R)-3-hydroxybutane-1,2,3-tricarboxylate | cytosol | 4.2.1.99 | - | -
methylisocitrate lyase | (2S,3R)-3-hydroxybutane-1,2,3-tricarboxylate <-> Pyruvate + Succinate | cytosol | 4.1.3.30 | SA63_RS05665 | -
Malonyl CoA pyruvate carboxytransferase | Malonyl-CoA + Pyruvate <-> Acetyl-CoA + Oxaloacetate | cytosol | - | SA63_RS13940 | -
S 2 Methyl 3 oxopropanoyl CoA pyruvate carboxyltransferase | (S)-methylmalonyl-CoA(5-) + Pyruvate <-> Oxaloacetate + Propanoyl-CoA | cytosol | - | SA63_RS13940 | -
Phosphate acetyltransferase | phosphate + Propanoyl-CoA -> CoA + Propanoyl phosphate | cytosol | 2.3.1.8 | SA63_RS02195 or WP_000086692.1 | -
Propionate kinase | ADP + Propanoyl phosphate <-> ATP + Propionate | cytosol | 2.7.2.1 | (WP_000095689.1 or SA63_RS02200 or SA63_RS01025) or (WP_001001854.1 or SA63_RS01025 or WP_000120647.1) or SA63_RS16690 or (WP_001001854.1 or SA63_RS01025 or WP_000120647.1) | -
Acetate Coenzyme A Ligase (ADP-Forming) | ATP + CoA + Propionate -> ADP + phosphate + Propanoyl-CoA | cytosol | 6.2.1.13 | (SA63_RS05650 or WP_000010212.1) and (WP_000083877.1 or SA63_RS14050) | -
Acetyl Coenzyme A Synthase (Propionate) | ATP + CoA + Propionate -> AMP + Propanoyl-CoA + Diphosphate | cytosol | 6.2.1.17 | SA63_RS05650 or WP_000010212.1 | -
3-Hydroxypropionate Dehydrogenase | 3-hydroxypropionate + NAD+ <-> H+ + 3-oxopropanoate + NADH | cytosol | 1.1.1.59 | SA63_RS07775 | -
3-Oxopropanoate:NADP+ oxidoreductase (decarboxylating, CoA-acetylating) | CoA + 3-oxopropanoate + NADP+ <-> H+ + Malonyl-CoA + NADPH | cytosol | - | WP_000799940.1 or WP_001289141.1 or SA63_RS08240 | -
Acetoacetyl Coenzyme A:Acetate Coa-Transferase | Acetoacetate + ATP + CoA -> Acetoacetyl-CoA + AMP + Diphosphate | cytosol | 6.2.1.16 | unknown gene and (WP_001532413.1 or SA63_RS10655) | -

Genes: SA63_RS16605, WP_001256899.1, WP_001090597.1, SA63_RS16615, WP_000405048.1, SA63_RS16610, SA63_RS19350, SA63_RS07775, WP_001532413.1, SA63_RS10655, SA63_RS05650, WP_000010212.1, WP_000083877.1, SA63_RS14050, SA63_RS13940, WP_000107078.1, SA63_RS05655, SA63_RS05665, WP_000132749.1, SA63_RS05660, SA63_RS00770, WP_000799940.1, WP_001289141.1, SA63_RS08240, SA63_RS20510, SA63_RS14135, SA63_RS01020, WP_000095689.1, SA63_RS02200, SA63_RS01025, WP_001001854.1, WP_000120647.1, SA63_RS16690, SA63_RS02195, WP_000086692.1

Subsystem: Propanoate metabolism